One subsystem of Model Exported from COBRA Toolbox (emilpaulitz/PCM), a genome-scale metabolic model of an organism or community that the file does not name: 210 reactions (part 2 of 2).

99. SLIME reaction
   [GL0301] TG(18:1(9Z)/18:2(9Z,12Z)/18:0) [plastoglobuli] → FA 18:0 chain [chloroplast] + FA 18:1(9Z) chain [chloroplast] + FA 18:2(9Z,12Z) chain [chloroplast] + TG backbone [chloroplast]

100. SLIME reaction
   [GL0301] TG(18:2(9Z,12Z)/18:2(9Z,12Z)/18:0) [plastoglobuli] → FA 18:0 chain [chloroplast] + 2 FA 18:2(9Z,12Z) chain [chloroplast] + TG backbone [chloroplast]

101. SLIME reaction
   [GL0301] TG(18:1(9Z)/18:2(9Z,12Z)/18:1(9Z)) [plastoglobuli] → 2 FA 18:1(9Z) chain [chloroplast] + FA 18:2(9Z,12Z) chain [chloroplast] + TG backbone [chloroplast]

102. SLIME reaction
   [GL0301] TG(18:2(9Z,12Z)/18:3(9Z,12Z,15Z)/18:0) [plastoglobuli] → FA 18:0 chain [chloroplast] + FA 18:2(9Z,12Z) chain [chloroplast] + FA 18:3(9Z,12Z,15Z) chain [chloroplast] + TG backbone [chloroplast]

103. SLIME reaction
   [GL0301] TG(18:1(9Z)_18:2(9Z,12Z)_18:2(9Z,12Z)) [plastoglobuli] → FA 18:1(9Z) chain [chloroplast] + 2 FA 18:2(9Z,12Z) chain [chloroplast] + TG backbone [chloroplast]

104. SLIME reaction
   [GL0301] TG(18:3(9Z,12Z,15Z)/18:3(9Z,12Z,15Z)/18:0) [plastoglobuli] → FA 18:0 chain [chloroplast] + 2 FA 18:3(9Z,12Z,15Z) chain [chloroplast] + TG backbone [chloroplast]

105. SLIME reaction
   [GL0301] TG(18:1(9Z)_18:2(9Z,12Z)_18:3(9Z,12Z,15Z)) [plastoglobuli] → FA 18:1(9Z) chain [chloroplast] + FA 18:2(9Z,12Z) chain [chloroplast] + FA 18:3(9Z,12Z,15Z) chain [chloroplast] + TG backbone [chloroplast]

106. SLIME reaction
   [GL0301] TG(18:2(9Z,12Z)/18:2(9Z,12Z)/18:2(9Z,12Z)) [plastoglobuli] → 3 FA 18:2(9Z,12Z) chain [chloroplast] + TG backbone [chloroplast]

107. SLIME reaction
   [GL0301] TG(18:3(9Z,12Z,15Z)/18:3(9Z,12Z,15Z)/18:1(9Z)) [plastoglobuli] → FA 18:1(9Z) chain [chloroplast] + 2 FA 18:3(9Z,12Z,15Z) chain [chloroplast] + TG backbone [chloroplast]

108. SLIME reaction
   [GL0301] TG(18:2(9Z,12Z)_18:2(9Z,12Z)_18:3(9Z,12Z,15Z)) [plastoglobuli] → 2 FA 18:2(9Z,12Z) chain [chloroplast] + FA 18:3(9Z,12Z,15Z) chain [chloroplast] + TG backbone [chloroplast]

109. SLIME reaction
   [GL0301] TG(18:2(9Z,12Z)_18:3(9Z,12Z,15Z)_18:3(9Z,12Z,15Z)) [plastoglobuli] → FA 18:2(9Z,12Z) chain [chloroplast] + 2 FA 18:3(9Z,12Z,15Z) chain [chloroplast] + TG backbone [chloroplast]

110. SLIME reaction
   [GL0301] TG(18:3(9Z,12Z,15Z)/18:3(9Z,12Z,15Z)/18:3(9Z,12Z,15Z)) [plastoglobuli] → 3 FA 18:3(9Z,12Z,15Z) chain [chloroplast] + TG backbone [chloroplast]

111. SLIME reaction
   [GP1301] CDP-DG(18:1(9Z)/16:0), prokaryotic [chloroplastMembrane] → FA 16:0 chain [chloroplast] + FA 18:1(9Z) chain [chloroplast] + CDP-DG C34 backbone [chloroplast]

112. SLIME reaction
   [FA0101] FA 16:1(7Z) [chloroplastMembrane] → FA 16:1(7Z) chain [chloroplast] + fatty acid backbone [chloroplast]

113. SLIME reaction
   [FA0101] FA 16:2(7Z,10Z) [chloroplastMembrane] → FA 16:2(7Z,10Z) chain [chloroplast] + fatty acid backbone [chloroplast]

114. SLIME reaction
   [FA0101] FA 16:3(7Z,10Z,13Z) [chloroplastMembrane] → FA 16:3(7Z,10Z,13Z) chain [chloroplast] + fatty acid backbone [chloroplast]

115. SLIME reaction
   [FA0101] FA 18:2(9Z,12Z) [chloroplastMembrane] → FA 18:2(9Z,12Z) chain [chloroplast] + fatty acid backbone [chloroplast]

116. SLIME reaction
   [FA0101] FA 18:3(9Z,12Z,15Z) [chloroplastMembrane] → FA 18:3(9Z,12Z,15Z) chain [chloroplast] + fatty acid backbone [chloroplast]

117. SLIME reaction
   [GP1001] PA(18:1(9Z)/16:0), prokaryotic [chloroplastMembrane] → FA 16:0 chain [chloroplast] + FA 18:1(9Z) chain [chloroplast] + PA backbone [chloroplast]

118. SLIME reaction
   PA backbone + PA backbone + PA backbone → PA backbone  (chloroplast)

119. SLIME reaction
   [GP1001] PA(16:0/18:2(9Z,12Z)), eukaryotic [chloroplastMembrane] → FA 16:0 chain [chloroplast] + FA 18:2(9Z,12Z) chain [chloroplast] + PA backbone [chloroplast]

120. SLIME reaction
   [GP0101] PC(16:0/18:2(9Z,12Z)) [outerChloroplastEnvelopeMembrane] → FA 16:0 chain [chloroplast] + FA 18:2(9Z,12Z) chain [chloroplast] + PC backbone [chloroplast]

121. SLIME reaction
   PC backbone + PC backbone → PC backbone  (chloroplast)

122. SLIME reaction
   [GP0101] PC(18:1(9Z)_18:2(9Z,12Z)) [outerChloroplastEnvelopeMembrane] → FA 18:1(9Z) chain [chloroplast] + FA 18:2(9Z,12Z) chain [chloroplast] + PC backbone [chloroplast]

123. SLIME reaction
   [GP0101] PC(18:2(9Z,12Z)/18:2(9Z,12Z)) [outerChloroplastEnvelopeMembrane] → 2 FA 18:2(9Z,12Z) chain [chloroplast] + PC backbone [chloroplast]

124. SLIME reaction
   [PR010401] Chlorophyll_a → Chlorophyll backbone + Chlorophyll-a chain + Phytyl chain  (chloroplast)

125. SLIME reaction
   [PR010401] Chlorophyll_b → Chlorophyll backbone + Chlorophyll-b chain + Phytyl chain  (chloroplast)

126. SLIME reaction
   [GL0201] DG(16:0/16:0) [chloroplastMembrane] → 2 FA 16:0 chain [chloroplast] + DG backbone [chloroplast]

127. SLIME reaction
   DG backbone + DG backbone + DG backbone → DG backbone  (chloroplast)

128. SLIME reaction
   [GL0201] DG(16:1(7Z)_16:0) [chloroplastMembrane] → FA 16:0 chain [chloroplast] + FA 16:1(7Z) chain [chloroplast] + DG backbone [chloroplast]

129. SLIME reaction
   [GL0201] DG(16:1(7Z)/16:1(7Z)) [chloroplastMembrane] → 2 FA 16:1(7Z) chain [chloroplast] + DG backbone [chloroplast]

130. SLIME reaction
   [GL0201] DG(16:1(7Z)_16:2(7Z,10Z)) [chloroplastMembrane] → FA 16:1(7Z) chain [chloroplast] + FA 16:2(7Z,10Z) chain [chloroplast] + DG backbone [chloroplast]

131. SLIME reaction
   [GL0201] DG(16:2(7Z,10Z)/16:2(7Z,10Z)) [chloroplastMembrane] → 2 FA 16:2(7Z,10Z) chain [chloroplast] + DG backbone [chloroplast]

132. SLIME reaction
   [GL0201] DG(16:2(7Z,10Z)/16:3(7Z,10Z,13Z)) [chloroplastMembrane] → FA 16:2(7Z,10Z) chain [chloroplast] + FA 16:3(7Z,10Z,13Z) chain [chloroplast] + DG backbone [chloroplast]

133. SLIME reaction
   [GL0201] DG(18:1(9Z)_18:2(9Z,12Z)) [chloroplastMembrane] → FA 18:1(9Z) chain [chloroplast] + FA 18:2(9Z,12Z) chain [chloroplast] + DG backbone [chloroplast]

134. SLIME reaction
   [GL0201] DG(18:2(9Z,12Z)/18:2(9Z,12Z)) [chloroplastMembrane] → 2 FA 18:2(9Z,12Z) chain [chloroplast] + DG backbone [chloroplast]

135. SLIME reaction
   [GL0201] DG(18:2(9Z,12Z)_18:3(9Z,12Z,15Z)) [chloroplastMembrane] → FA 18:2(9Z,12Z) chain [chloroplast] + FA 18:3(9Z,12Z,15Z) chain [chloroplast] + DG backbone [chloroplast]

136. SLIME reaction
   [GL0201] DG(18:3(9Z,12Z,15Z)/18:3(9Z,12Z,15Z)) [chloroplastMembrane] → 2 FA 18:3(9Z,12Z,15Z) chain [chloroplast] + DG backbone [chloroplast]

137. SLIME reaction
   [GL0201] DG(16:0/18:2(9Z,12Z)), eukaryotic [chloroplastMembrane] → FA 16:0 chain [chloroplast] + FA 18:2(9Z,12Z) chain [chloroplast] + DG backbone [chloroplast]

138. SLIME reaction
   [GL0201] DG(16:0/18:3(9Z,12Z,15Z)), eukaryotic [chloroplastMembrane] → FA 16:0 chain [chloroplast] + FA 18:3(9Z,12Z,15Z) chain [chloroplast] + DG backbone [chloroplast]

139. SLIME reaction
   [GL0201] DG(18:1(9Z)/16:0), prokaryotic [chloroplastMembrane] → FA 16:0 chain [chloroplast] + FA 18:1(9Z) chain [chloroplast] + DG backbone [chloroplast]

140. SLIME reaction
   [GL0201] DG(18:1(9Z)/16:1(7Z)), prokaryotic [chloroplastMembrane] → FA 16:1(7Z) chain [chloroplast] + FA 18:1(9Z) chain [chloroplast] + DG backbone [chloroplast]

141. SLIME reaction
   [GL0201] DG(18:1(9Z)/16:2(7Z,10Z)), prokaryotic [chloroplastMembrane] → FA 16:2(7Z,10Z) chain [chloroplast] + FA 18:1(9Z) chain [chloroplast] + DG backbone [chloroplast]

142. SLIME reaction
   [GL0201] DG(18:2(9Z,12Z)/16:1(7Z)), prokaryotic [chloroplastMembrane] → FA 16:1(7Z) chain [chloroplast] + FA 18:2(9Z,12Z) chain [chloroplast] + DG backbone [chloroplast]

143. SLIME reaction
   [GL0201] DG(18:2(9Z,12Z)/16:2(7Z,10Z)), prokaryotic [chloroplastMembrane] → FA 16:2(7Z,10Z) chain [chloroplast] + FA 18:2(9Z,12Z) chain [chloroplast] + DG backbone [chloroplast]

144. SLIME reaction
   [GL0201] DG(18:2(9Z,12Z)/16:3(7Z,10Z,13Z)), prokaryotic [chloroplastMembrane] → FA 16:3(7Z,10Z,13Z) chain [chloroplast] + FA 18:2(9Z,12Z) chain [chloroplast] + DG backbone [chloroplast]

145. SLIME reaction
   [GL0201] DG(18:3(9Z,12Z,15Z)/16:2(7Z,10Z)), prokaryotic [chloroplastMembrane] → FA 16:2(7Z,10Z) chain [chloroplast] + FA 18:3(9Z,12Z,15Z) chain [chloroplast] + DG backbone [chloroplast]

146. SLIME reaction
   [GL0201] DG(18:3(9Z,12Z,15Z)/16:3(7Z,10Z,13Z)), prokaryotic [chloroplastMembrane] → FA 16:3(7Z,10Z,13Z) chain [chloroplast] + FA 18:3(9Z,12Z,15Z) chain [chloroplast] + DG backbone [chloroplast]

147. SLIME reaction
   [GL0501] DGDG(16:0/16:0) [chloroplastMembrane] → 2 FA 16:0 chain [chloroplast] + DGDG C32 backbone [chloroplast]

148. SLIME reaction
   DGDG C32 backbone + DGDG C34 backbone + DGDG C36 backbone → DGDG backbone  (chloroplast)

149. SLIME reaction
   [GL0501] DGDG(16:0_16:1(7Z)) [chloroplastMembrane] → FA 16:0 chain [chloroplast] + FA 16:1(7Z) chain [chloroplast] + DGDG C32 backbone [chloroplast]

150. SLIME reaction
   [GL0501] DGDG(16:1(7Z)/16:1(7Z)) [chloroplastMembrane] → 2 FA 16:1(7Z) chain [chloroplast] + DGDG C32 backbone [chloroplast]

151. SLIME reaction
   [GL0501] DGDG(16:1(7Z)_16:2(7Z,10Z)) [chloroplastMembrane] → FA 16:1(7Z) chain [chloroplast] + FA 16:2(7Z,10Z) chain [chloroplast] + DGDG C32 backbone [chloroplast]

152. SLIME reaction
   [GL0501] DGDG(16:2(7Z,10Z)/16:2(7Z,10Z)) [chloroplastMembrane] → 2 FA 16:2(7Z,10Z) chain [chloroplast] + DGDG C32 backbone [chloroplast]

153. SLIME reaction
   [GL0501] DGDG(16:2(7Z,10Z)/16:3(7Z,10Z,13Z)) [chloroplastMembrane] → FA 16:2(7Z,10Z) chain [chloroplast] + FA 16:3(7Z,10Z,13Z) chain [chloroplast] + DGDG C32 backbone [chloroplast]

154. SLIME reaction
   [GL0501] DGDG(18:1(9Z)_18:2(9Z,12Z)) [chloroplastMembrane] → FA 18:1(9Z) chain [chloroplast] + FA 18:2(9Z,12Z) chain [chloroplast] + DGDG C36 backbone [chloroplast]

155. SLIME reaction
   [GL0501] DGDG(18:2(9Z,12Z)/18:2(9Z,12Z)) [chloroplastMembrane] → 2 FA 18:2(9Z,12Z) chain [chloroplast] + DGDG C36 backbone [chloroplast]

156. SLIME reaction
   [GL0501] DGDG(18:2(9Z,12Z)_18:3(9Z,12Z,15Z)) [chloroplastMembrane] → FA 18:2(9Z,12Z) chain [chloroplast] + FA 18:3(9Z,12Z,15Z) chain [chloroplast] + DGDG C36 backbone [chloroplast]

157. SLIME reaction
   [GL0501] DGDG(18:3(9Z,12Z,15Z)/18:3(9Z,12Z,15Z)) [chloroplastMembrane] → 2 FA 18:3(9Z,12Z,15Z) chain [chloroplast] + DGDG C36 backbone [chloroplast]

158. SLIME reaction
   [GL0501] DGDG(16:0/18:2(9Z,12Z)), eukaryotic [chloroplastMembrane] → FA 16:0 chain [chloroplast] + FA 18:2(9Z,12Z) chain [chloroplast] + DGDG C34 backbone [chloroplast]

159. SLIME reaction
   [GL0501] DGDG(16:0/18:3(9Z,12Z,15Z)), eukaryotic [chloroplastMembrane] → FA 16:0 chain [chloroplast] + FA 18:3(9Z,12Z,15Z) chain [chloroplast] + DGDG C34 backbone [chloroplast]

160. SLIME reaction
   [GL0501] DGDG(18:1(9Z)/16:0), prokaryotic [chloroplastMembrane] → FA 16:0 chain [chloroplast] + FA 18:1(9Z) chain [chloroplast] + DGDG C34 backbone [chloroplast]

161. SLIME reaction
   [GL0501] DGDG(18:1(9Z)/16:1(7Z)), prokaryotic [chloroplastMembrane] → FA 16:1(7Z) chain [chloroplast] + FA 18:1(9Z) chain [chloroplast] + DGDG C34 backbone [chloroplast]

162. SLIME reaction
   [GL0501] DGDG(18:2(9Z,12Z)/16:0), prokaryotic [chloroplastMembrane] → FA 16:0 chain [chloroplast] + FA 18:2(9Z,12Z) chain [chloroplast] + DGDG C34 backbone [chloroplast]

163. SLIME reaction
   [GL0501] DGDG(18:2(9Z,12Z)/16:1(7Z)), prokaryotic [chloroplastMembrane] → FA 16:1(7Z) chain [chloroplast] + FA 18:2(9Z,12Z) chain [chloroplast] + DGDG C34 backbone [chloroplast]

164. SLIME reaction
   [GL0501] DGDG(18:1(9Z)/16:2(7Z,10Z)), prokaryotic [chloroplastMembrane] → FA 16:2(7Z,10Z) chain [chloroplast] + FA 18:1(9Z) chain [chloroplast] + DGDG C34 backbone [chloroplast]

165. SLIME reaction
   [GL0501] DGDG(18:3(9Z,12Z,15Z)/16:0), prokaryotic [chloroplastMembrane] → FA 16:0 chain [chloroplast] + FA 18:3(9Z,12Z,15Z) chain [chloroplast] + DGDG C34 backbone [chloroplast]

166. SLIME reaction
   [GL0501] DGDG(18:2(9Z,12Z)/16:2(7Z,10Z)), prokaryotic [chloroplastMembrane] → FA 16:2(7Z,10Z) chain [chloroplast] + FA 18:2(9Z,12Z) chain [chloroplast] + DGDG C34 backbone [chloroplast]

167. SLIME reaction
   [GL0501] DGDG(18:2(9Z,12Z)/16:3(7Z,10Z,13Z)), prokaryotic [chloroplastMembrane] → FA 16:3(7Z,10Z,13Z) chain [chloroplast] + FA 18:2(9Z,12Z) chain [chloroplast] + DGDG C34 backbone [chloroplast]

168. SLIME reaction
   [GL0501] DGDG(18:3(9Z,12Z,15Z)/16:2(7Z,10Z)), prokaryotic [chloroplastMembrane] → FA 16:2(7Z,10Z) chain [chloroplast] + FA 18:3(9Z,12Z,15Z) chain [chloroplast] + DGDG C34 backbone [chloroplast]

169. SLIME reaction
   [GL0501] DGDG(18:3(9Z,12Z,15Z)/16:3(7Z,10Z,13Z)), prokaryotic [chloroplastMembrane] → FA 16:3(7Z,10Z,13Z) chain [chloroplast] + FA 18:3(9Z,12Z,15Z) chain [chloroplast] + DGDG C34 backbone [chloroplast]

170. SLIME reaction
   [FA0101] FA 16:0 [outerChloroplastEnvelopeMembrane] → FA 16:0 chain [chloroplast] + fatty acid backbone [chloroplast]

171. SLIME reaction
   [FA0101] FA 18:0 [outerChloroplastEnvelopeMembrane] → FA 18:0 chain [chloroplast] + fatty acid backbone [chloroplast]

172. SLIME reaction
   [FA0101] FA 18:1(9Z) [outerChloroplastEnvelopeMembrane] → FA 18:1(9Z) chain [chloroplast] + fatty acid backbone [chloroplast]

173. SLIME reaction
   [GP1005] LPA(16:0/0:0) [chloroplastMembrane] → FA 16:0 chain [chloroplast] + LPA backbone [chloroplast]

174. SLIME reaction
   [GP1005] LPA(18:1(9Z)/0:0), prokaryotic [chloroplastMembrane] → FA 18:1(9Z) chain [chloroplast] + LPA backbone [chloroplast]

175. SLIME reaction
   [GL0501] MGDG(16:0/16:0) [chloroplastMembrane] → 2 FA 16:0 chain [chloroplast] + MGDG C32 backbone [chloroplast]

176. SLIME reaction
   MGDG C32 backbone + MGDG C34 backbone + MGDG C36 backbone → MGDG backbone  (chloroplast)

177. SLIME reaction
   [GL0501] MGDG(16:0/16:1(7Z)) [chloroplastMembrane] → FA 16:0 chain [chloroplast] + FA 16:1(7Z) chain [chloroplast] + MGDG C32 backbone [chloroplast]

178. SLIME reaction
   [GL0501] MGDG(16:1(7Z)/16:1(7Z)) [chloroplastMembrane] → 2 FA 16:1(7Z) chain [chloroplast] + MGDG C32 backbone [chloroplast]

179. SLIME reaction
   [GL0501] MGDG(16:0/16:2(7Z,10Z)) [chloroplastMembrane] → FA 16:0 chain [chloroplast] + FA 16:2(7Z,10Z) chain [chloroplast] + MGDG C32 backbone [chloroplast]

180. SLIME reaction
   [GL0501] MGDG(16:1(7Z)/16:2(7Z,10Z)) [chloroplastMembrane] → FA 16:1(7Z) chain [chloroplast] + FA 16:2(7Z,10Z) chain [chloroplast] + MGDG C32 backbone [chloroplast]

181. SLIME reaction
   [GL0501] MGDG(16:0/16:3(7Z,10Z,13Z)) [chloroplastMembrane] → FA 16:0 chain [chloroplast] + FA 16:3(7Z,10Z,13Z) chain [chloroplast] + MGDG C32 backbone [chloroplast]

182. SLIME reaction
   [GL0501] MGDG(16:2(7Z,10Z)/16:2(7Z,10Z)) [chloroplastMembrane] → 2 FA 16:2(7Z,10Z) chain [chloroplast] + MGDG C32 backbone [chloroplast]

183. SLIME reaction
   [GL0501] MGDG(16:2(7Z,10Z)/16:3(7Z,10Z,13Z)) [chloroplastMembrane] → FA 16:2(7Z,10Z) chain [chloroplast] + FA 16:3(7Z,10Z,13Z) chain [chloroplast] + MGDG C32 backbone [chloroplast]

184. SLIME reaction
   [GL0501] MGDG(18:0/18:2(9Z,12Z)) [chloroplastMembrane] → FA 18:0 chain [chloroplast] + FA 18:2(9Z,12Z) chain [chloroplast] + MGDG C36 backbone [chloroplast]

185. SLIME reaction
   [GL0501] MGDG(18:0/18:3(9Z,12Z,15Z)) [chloroplastMembrane] → FA 18:0 chain [chloroplast] + FA 18:3(9Z,12Z,15Z) chain [chloroplast] + MGDG C36 backbone [chloroplast]

186. SLIME reaction
   [GL0501] MGDG(18:1(9Z)/18:2(9Z,12Z)) [chloroplastMembrane] → FA 18:1(9Z) chain [chloroplast] + FA 18:2(9Z,12Z) chain [chloroplast] + MGDG C36 backbone [chloroplast]

187. SLIME reaction
   [GL0501] MGDG(18:1(9Z)/18:3(9Z,12Z,15Z)) [chloroplastMembrane] → FA 18:1(9Z) chain [chloroplast] + FA 18:3(9Z,12Z,15Z) chain [chloroplast] + MGDG C36 backbone [chloroplast]

188. SLIME reaction
   [GL0501] MGDG(18:2(9Z,12Z)/18:2(9Z,12Z)) [chloroplastMembrane] → 2 FA 18:2(9Z,12Z) chain [chloroplast] + MGDG C36 backbone [chloroplast]

189. SLIME reaction
   [GL0501] MGDG(18:2(9Z,12Z)_18:3(9Z,12Z,15Z)) [chloroplastMembrane] → FA 18:2(9Z,12Z) chain [chloroplast] + FA 18:3(9Z,12Z,15Z) chain [chloroplast] + MGDG C36 backbone [chloroplast]

190. SLIME reaction
   [GL0501] MGDG(18:3(9Z,12Z,15Z)/18:3(9Z,12Z,15Z)) [chloroplastMembrane] → 2 FA 18:3(9Z,12Z,15Z) chain [chloroplast] + MGDG C36 backbone [chloroplast]

191. SLIME reaction
   [GL0501] MGDG(16:0/18:2(9Z,12Z)), eukaryotic [chloroplastMembrane] → FA 16:0 chain [chloroplast] + FA 18:2(9Z,12Z) chain [chloroplast] + MGDG C34 backbone [chloroplast]

192. SLIME reaction
   [GL0501] MGDG(16:0/18:3(9Z,12Z,15Z)), eukaryotic [chloroplastMembrane] → FA 16:0 chain [chloroplast] + FA 18:3(9Z,12Z,15Z) chain [chloroplast] + MGDG C34 backbone [chloroplast]

193. SLIME reaction
   [GL0501] MGDG(18:1(9Z)/16:0), prokaryotic [chloroplastMembrane] → FA 16:0 chain [chloroplast] + FA 18:1(9Z) chain [chloroplast] + MGDG C34 backbone [chloroplast]

194. SLIME reaction
   [GL0501] MGDG(18:1(9Z)/16:1(7Z)), prokaryotic [chloroplastMembrane] → FA 16:1(7Z) chain [chloroplast] + FA 18:1(9Z) chain [chloroplast] + MGDG C34 backbone [chloroplast]

195. SLIME reaction
   [GL0501] MGDG(18:0/16:2(7Z,10Z)), prokaryotic [chloroplastMembrane] → FA 16:2(7Z,10Z) chain [chloroplast] + FA 18:0 chain [chloroplast] + MGDG C34 backbone [chloroplast]

196. SLIME reaction
   [GL0501] MGDG(18:2(9Z,12Z)/16:1(7Z)), prokaryotic [chloroplastMembrane] → FA 16:1(7Z) chain [chloroplast] + FA 18:2(9Z,12Z) chain [chloroplast] + MGDG C34 backbone [chloroplast]

197. SLIME reaction
   [GL0501] MGDG(18:1(9Z)/16:2(7Z,10Z)), prokaryotic [chloroplastMembrane] → FA 16:2(7Z,10Z) chain [chloroplast] + FA 18:1(9Z) chain [chloroplast] + MGDG C34 backbone [chloroplast]

198. SLIME reaction
   [GL0501] MGDG(18:0/16:3(7Z,10Z,13Z)), prokaryotic [chloroplastMembrane] → FA 16:3(7Z,10Z,13Z) chain [chloroplast] + FA 18:0 chain [chloroplast] + MGDG C34 backbone [chloroplast]

199. SLIME reaction
   [GL0501] MGDG(18:2(9Z,12Z)/16:2(7Z,10Z)), prokaryotic [chloroplastMembrane] → FA 16:2(7Z,10Z) chain [chloroplast] + FA 18:2(9Z,12Z) chain [chloroplast] + MGDG C34 backbone [chloroplast]

200. SLIME reaction
   [GL0501] MGDG(18:1(9Z)/16:3(7Z,10Z,13Z)), prokaryotic [chloroplastMembrane] → FA 16:3(7Z,10Z,13Z) chain [chloroplast] + FA 18:1(9Z) chain [chloroplast] + MGDG C34 backbone [chloroplast]

201. SLIME reaction
   [GL0501] MGDG(18:2(9Z,12Z)/16:3(7Z,10Z,13Z)), prokaryotic [chloroplastMembrane] → FA 16:3(7Z,10Z,13Z) chain [chloroplast] + FA 18:2(9Z,12Z) chain [chloroplast] + MGDG C34 backbone [chloroplast]

202. SLIME reaction
   [GL0501] MGDG(18:3(9Z,12Z,15Z)/16:2(7Z,10Z)), prokaryotic [chloroplastMembrane] → FA 16:2(7Z,10Z) chain [chloroplast] + FA 18:3(9Z,12Z,15Z) chain [chloroplast] + MGDG C34 backbone [chloroplast]

203. SLIME reaction
   [GL0501] MGDG(18:3(9Z,12Z,15Z)/16:3(7Z,10Z,13Z)), prokaryotic [chloroplastMembrane] → FA 16:3(7Z,10Z,13Z) chain [chloroplast] + FA 18:3(9Z,12Z,15Z) chain [chloroplast] + MGDG C34 backbone [chloroplast]

204. SLIME reaction
   [GL0401] MGMG(0:0/16:2(7Z,10Z)) → FA 16:2(7Z,10Z) chain + MGMG backbone  (chloroplast)

205. SLIME reaction
   [GL0401] MGMG(0:0/16:3(7Z,10Z,13Z)) → FA 16:3(7Z,10Z,13Z) chain + MGMG backbone  (chloroplast)

206. SLIME reaction
   [GL0401] MGMG(0:0/18:2(9Z,12Z)) → FA 18:2(9Z,12Z) chain + MGMG backbone  (chloroplast)

207. SLIME reaction
   [GL0401] MGMG(0:0/18:3(9Z,12Z,15Z)) → FA 18:3(9Z,12Z,15Z) chain + MGMG backbone  (chloroplast)

208. SLIME reaction
   [GP1001] PA(16:0/16:0) [chloroplastMembrane] → 2 FA 16:0 chain [chloroplast] + PA backbone [chloroplast]

209. SLIME reaction
   [GP1001] PA(18:1(9Z)_18:2(9Z,12Z)) [chloroplastMembrane] → FA 18:1(9Z) chain [chloroplast] + FA 18:2(9Z,12Z) chain [chloroplast] + PA backbone [chloroplast]

210. SLIME reaction
   [GP1001] PA(18:2(9Z,12Z)/18:2(9Z,12Z)) [chloroplastMembrane] → 2 FA 18:2(9Z,12Z) chain [chloroplast] + PA backbone [chloroplast]

Subsystem: SLIME pseudo reaction